Xylene degradation in Megasphaera sp. UPII 135-E
Subsystem of Megasphaera_sp__UPII_135-E_SEED_model (LuisSoares/MMinte), a genome-scale metabolic model of Megasphaera sp. UPII 135-E. It holds 3 reactions and 2 genes.
The model file names no subsystems; reactions are grouped by the subsystem or pathway that their identifiers have in BiGG, VMH, KEGG or MetaCyc, so a group may be only a fragment of its pathway.

1. 2-Hydroxy-6-oxo-7-methylocta-2,4-dienoate acylhydrolase, EC 3.7.1.-
   H2O + 2-Hydroxy-6-oxo-7-methylocta-2,4-dienoate <=> H+ + Oxopent-4-enoate + Isobutyrate  (cytosol_0)
   Genes: fig|1000569.4.peg.94

2. 2-hydroxymuconic semi-aldehyde (m-xylene), EC 3.7.1.-
   Acetate + H+ + Oxopent-4-enoate <=> H2O + 2-Hydroxy-6-oxo-hept-2,4-dienoate  (cytosol_0)
   Genes: fig|1000569.4.peg.94

3. propanal NAD oxidoreductase CoA acylating, EC 1.2.1.-, 1.2.1.87
   NAD + CoA + Propanal <=> NADH + H+ + Propionyl-CoA  (cytosol_0)
   Genes: fig|1000569.4.peg.1438

Genes: fig|1000569.4.peg.94, fig|1000569.4.peg.1438